One subsystem of AGORA2 Escherichia coli O111 H11 str CFSAN001630, a genome-scale metabolic model of Escherichia coli O111 H11 str CFSAN001630, version 2.01: 13 reactions and 12 genes.

1. adenylsuccinate lyase, EC 4.3.2.2
   N6-(1,2-Dicarboxyethyl)-AMP <=> AMP + Fumarate  (cytosol)
   Genes: CFSAN001630_RS26370

2. adenylosuccinate lyase, EC 4.3.2.2
   (S)-2-[5-Amino-1-(5-phospho-D-ribosyl)imidazole-4-carboxamido]succinate <=> 5-Amino-1-(5-Phospho-D-ribosyl)imidazole-4-carboxamide + Fumarate  (cytosol)
   Genes: CFSAN001630_RS26370

3. Phosphoribosylaminoimidazolecarboxamide Formyltransferase, EC 2.1.2.3
   10-Formyltetrahydrofolate + 5-Amino-1-(5-Phospho-D-ribosyl)imidazole-4-carboxamide <=> 5-Formamido-1-(5-phospho-D-ribosyl)imidazole-4-carboxamide + 5,6,7,8-Tetrahydrofolate  (cytosol)
   Genes: 1232151.3.5419_12.peg

4. IMP Cyclohydrolase, EC 2.1.2.3, 3.5.4.10
   H2O + IMP <=> 5-Formamido-1-(5-phospho-D-ribosyl)imidazole-4-carboxamide  (cytosol)
   Genes: 1232151.3.5419_12.peg

5. Glutamine Phosphoribosyldiphosphate Amidotransferase, EC 2.4.2.14
   L-glutamine + H2O + 5-Phospho-alpha-D-ribose 1-diphosphate => L-glutamate + Diphosphate + 5-Phospho-beta-D-ribosylamine  (cytosol)
   Genes: 1232151.3.3468.peg

6. phosphoribosylglycinamide synthetase, EC 6.3.4.13
   ATP + Glycine + 5-Phospho-beta-D-ribosylamine => ADP + N1-(5-Phospho-D-ribosyl)glycinamide + H+ + phosphate  (cytosol)
   Genes: 1232151.3.5418.peg

7. phosphoribosylglycinamide formyltransferase, irreversible, EC 2.1.2.2
   10-Formyltetrahydrofolate + N1-(5-Phospho-D-ribosyl)glycinamide => N2-Formyl-N1-(5-phospho-D-ribosyl)glycinamide + H+ + 5,6,7,8-Tetrahydrofolate  (cytosol)
   Genes: 1232151.3.1191_4.peg or 1232151.3.3635_3.peg

8. Phosphoribosylformylglycinamidine Synthase, EC 6.3.5.3
   ATP + N2-Formyl-N1-(5-phospho-D-ribosyl)glycinamide + L-glutamine + H2O => ADP + 2-(Formamido)-N1-(5-phospho-D-ribosyl)acetamidine + L-glutamate + H+ + phosphate  (cytosol)
   Genes: 1232151.3.4574_5_6.peg or 1232151.3.4574_5_6.peg

9. phosphoribosylaminoimidazole synthase, EC 6.3.3.1
   ATP + 2-(Formamido)-N1-(5-phospho-D-ribosyl)acetamidine => ADP + 5-amino-1-(5-phospho-D-ribosyl)imidazole + 2 H+ + phosphate  (cytosol)
   Genes: 1232151.3.3636_8.peg

10. Phosphoribosylaminoimidazole carboxylase, EC 4.1.1.21
   5-amino-1-(5-phospho-D-ribosyl)imidazole + ATP + Bicarbonate => 5-amino-1-(5-phospho-D-ribosyl)imidazole-4-carboxylate + ADP + H+ + phosphate  (cytosol)
   Genes: 1232151.3.376_9.peg

11. phosphoribosylaminoimidazolesuccinocarboxamide synthase, EC 6.3.2.6
   5-amino-1-(5-phospho-D-ribosyl)imidazole-4-carboxylate + L-aspartate + ATP => (S)-2-[5-Amino-1-(5-phospho-D-ribosyl)imidazole-4-carboxamido]succinate + ADP + H+ + phosphate  (cytosol)
   Genes: 1232151.3.3661_10.peg

12. GAR transformylase-T, EC 2.1.2.-
   ATP + Formate + N1-(5-Phospho-D-ribosyl)glycinamide => ADP + N2-Formyl-N1-(5-phospho-D-ribosyl)glycinamide + H+ + phosphate  (cytosol)
   Genes: CFSAN001630_RS06190

13. Insosine Kinase, EC 2.7.1.73
   ATP + Inosine => ADP + H+ + IMP  (cytosol)
   Genes: CFSAN001630_RS28100

Genes: CFSAN001630_RS26370, 1232151.3.5419_12.peg, 1232151.3.376_9.peg, 1232151.3.1191_4.peg, 1232151.3.3635_3.peg, CFSAN001630_RS06190, 1232151.3.3468.peg, CFSAN001630_RS28100, 1232151.3.5418.peg, 1232151.3.3636_8.peg, 1232151.3.3661_10.peg, 1232151.3.4574_5_6.peg

Subsystem: Purine synthesis